anaerobic energy metabolism (invertebrates, cytosol) in Eubacterium limosum
Subsystem of Generated by homology with MetaCyc database (JunGeng/Microbiota-D3), a genome-scale metabolic model of Eubacterium limosum. It holds 4 reactions and 4 genes.

reaction | equation | compartment | EC | gene rule | PMID
ALARACECAT-RXN: alanine racemase | L-alanine <-> D-alanine | system | 5.1.1.1 | alr | -
ALANINE-AMINOTRANSFERASE-RXN: alanine aminotransferase;alanine:2-oxoglutarate aminotransferase;alanine transaminase;glutamatemdashpyruvate aminotransferase;L-alanine:2-oxoglutarate aminotransferase | 2-oxoglutarate + L-alanine <-> L-glutamate + pyruvate | system | 2.6.1.2 | B2M23_RS13120 | -
ASPAMINOTRANS-RXN: aspartate aminotransferase;aspartate transaminase | 2-oxoglutarate + L-aspartate <-> L-glutamate + oxaloacetate | system | 2.6.1.1 | B2M23_RS13680 | -
PEPDEPHOS-RXN: pyruvate kinase | ADP + phosphoenolpyruvate + H+ -> ATP + pyruvate | system | 2.7.1.40 | pyk | -

Genes: alr, B2M23_RS13120, B2M23_RS13680, pyk